salvage pathways of purine nucleosides II (plant) in an organism or community that the file does not name
Subsystem of Oxford Tomato Core Model (corihart/Thesis_code), a genome-scale metabolic model of an organism or community that the file does not name. It holds 6 reactions.

1. AMP-DEAMINASE-RXN:NIL (AMP_DEAMINASE_RXN_c_00), EC 3.5.4.6
   0.7 H+ + AMP + H2O -> 0.3 IMP + 0.7 aIMP + AMMONIUM  (c_00)

2. IMP-DEHYDROG-RXN:NIL (IMP_DEHYDROG_RXN_c_00), EC 1.1.1.205
   0.3 IMP + H2O + 0.7 aIMP + NAD -> 0.93 XANTHOSINE-5-PHOSPHATE + 0.07 aXANTHOSINE-5-PHOSPHATE + 1.63 H+ + NADH  (c_00)

3. ADENOSINE-KINASE-RXN:Adenosine kinase (ADENOSINE_KINASE_RXN_c_00), EC 2.7.1.20
   0.65 ATP + 0.35 aATP + ADENOSINE -> 0.5 aADP + 0.85 H+ + 0.5 ADP + AMP  (c_00)

4. AMP-DEAMINASE-RXN:NIL (AMP_DEAMINASE_RXN_c_12), EC 3.5.4.6
   0.7 H+ + AMP + H2O -> 0.3 IMP + 0.7 aIMP + AMMONIUM  (c_12)

5. IMP-DEHYDROG-RXN:NIL (IMP_DEHYDROG_RXN_c_12), EC 1.1.1.205
   0.3 IMP + 0.7 aIMP + H2O + NAD -> 0.93 XANTHOSINE-5-PHOSPHATE + 0.07 aXANTHOSINE-5-PHOSPHATE + NADH + 1.63 H+  (c_12)

6. ADENOSINE-KINASE-RXN:Adenosine kinase (ADENOSINE_KINASE_RXN_c_12), EC 2.7.1.20
   0.65 ATP + 0.35 aATP + ADENOSINE -> 0.5 aADP + 0.85 H+ + 0.5 ADP + AMP  (c_12)